Starch and sucrose metabolism in Staphylococcus lugdunensis HKU09-01
Subsystem of 698737.3 (emmamglass/PATHGENN), a genome-scale metabolic model of Staphylococcus lugdunensis HKU09-01. It holds 13 reactions and 19 genes.
The model file names no subsystems; reactions are grouped by the subsystem or pathway that their identifiers have in BiGG, VMH, KEGG or MetaCyc, so a group may be only a fragment of its pathway.
Identifiers like slg:SLGD_02518 are KEGG genes, often of other species, which seem to stand in for this genome's matching genes.

1. R06088, EC 3.2.1.20, 3.2.1.26, 3.2.1.48
   Sucrose + H2O <=> ALPHA-D-GLUCOSE + FRUCTOSE  (cytosol)
   Genes: slg:SLGD_02518 or slg:SLGD_00981 or slg:SLGD_01406 or laci:CW733_16145 or dco:SAMEA4475696_1400

2. maltose glucohydrolase, EC 3.2.1.20
   Maltose + H2O <=> 2 ALPHA-D-GLUCOSE  (cytosol)
   Genes: slg:SLGD_01406 or laci:CW733_16145 or dco:SAMEA4475696_1400

3. Alpha,Alpha-Trehalose-6-Phosphate Phosphoglucohydrolase, EC 3.2.1.122
   Trehalose 6-phosphate + H2O <=> ALPHA-D-GLUCOSE + 6-O-phosphonato-alpha-D-glucopyranose  (cytosol)
   Genes: slg:SLGD_02440

4. Hexokinase, EC 2.7.1.1, 2.7.1.4
   ATP + FRUCTOSE <=> ADP + H+ + 6-O-phosphonato-beta-D-fructofuranose  (cytosol)
   Genes: slg:SLGD_00982

5. beta-D-Glucose 1-phosphate 1,6-phosphomutase, EC 5.4.2.6
   beta-D-Glucose 1-phosphate <=> beta-D-Glucose 6-phosphate  (cytosol)
   Genes: tau:Tola_2149

6. Protein-N(pai)-phosphohistidine:sugar N(pai)-phosphotransferase, EC 2.7.1.69
   Maltose + Protein N-pros-phosphohistidine <=> maltose-6-phosphate + Protein histidine  (cytosol)
   Genes: slg:SLGD_00707 or slg:SLGD_00218 or slg:SLGD_01515

7. R06212, EC 2.7.1.69
   Sucrose + Protein N-pros-phosphohistidine <=> 6-Phosphosucrose + Protein histidine  (cytosol)
   Genes: cpat:CLPA_c29830 or slg:SLGD_00614 or slg:SLGD_00714

8. Beta-Fructofuranosidase, EC 3.2.1.26
   6-Phosphosucrose + H2O <=> D-glucose-6-phosphate + D-Fructose  (cytosol)
   Genes: slg:SLGD_02518 or slg:SLGD_00981

9. rxn11965, EC 2.7.1.69
   TRHL + Protein N-pros-phosphohistidine <=> Trehalose 6-phosphate + Protein histidine  (cytosol)
   Genes: slg:SLGD_01515 or slg:SLGD_02441

10. D-Glucoside glucohydrolase, EC 3.2.1.21
   D-Glucoside + H2O <=> ROH + D-Glucose  (cytosol)
   Genes: now:GBF35_11770 or mfol:DXT68_14260

11. Cellobiose Glucohydrolase, EC 3.2.1.21
   CELB + H2O <=> 2 beta-D-Glucose  (cytosol)
   Genes: now:GBF35_11770 or mfol:DXT68_14260

12. 1,4-alpha-D-Glucan:orthophosphate alpha-D-glucosyltransferase, EC 2.4.1.1
   Amylose + Glucose-1-phosphate <=> Starch + Phosphate  (cytosol)
   Genes: pfu:PF1108

13. UDP glucuronic epimerase, EC 5.1.3.6
   UDPglucuronate <=> UDPgalacturonate  (cytosol)
   Genes: deo:CAY53_10930